Benzoate degradation in Escherichia coli BL21DE3
Subsystem of AGORA2 Escherichia coli BL21DE3, a genome-scale metabolic model of Escherichia coli BL21DE3, version 2.01. It holds 3 reactions and 2 genes.

1. 3-oxoadipyl-CoA thiolase (3OXCOAT), EC 2.3.1.174
   CoA + 3-Oxoadipyl-CoA => Acetyl-CoA + Succinyl-CoA  (cytosol)

2. 1,2-dihydrodihydroxybenzoate dehydrogenase (BZDIOLDH), EC 1.3.1.25
   cis-1,2-dihydroxycyclohexa-3,5-diene-1-carboxylate + NAD+ => Catechol + CO2 + H+ + NADH  (cytosol)
   Genes: WP_000347664.1
   MetaNetX MNXR989

3. benzoylformate carboxy-lyase (BZLFCL)
   Benzoylformate + H+ <=> Benzaldehyde + CO2  (cytosol)
   Genes: B21_RS09295